ectoine biosynthesis in Treponema bryantii NK4A124
Subsystem of Treponema_bryantii_NK4A124_[TrebryNK4A124_FD] (thh32/MiMiC2), a genome-scale metabolic model of Treponema bryantii NK4A124. It holds 3 reactions and 4 genes.

- ATP + L-Aspartate <-> ADP + 4-Phospho-L-aspartate in the cytosol. ATP:L-aspartate 4-phosphotransferase (EC 2.7.2.4), encoded by scaffold00014_21068_19650 or scaffold00019_34528_33218.
- Phosphate + NADP + L-Aspartate4-semialdehyde <-> H+ + 4-Phospho-L-aspartate + NADPH in the cytosol. L-Aspartate-4-semialdehyde:NADP+ oxidoreductase (phosphorylating) (EC 1.2.1.11), encoded by scaffold00002_199946_198882.
- L-Glutamate + L-Aspartate4-semialdehyde <-> 2-Oxoglutarate + L-2,4-Diaminobutyrate in the cytosol. L-2,4-diaminobutyrate:2-oxoglutarate 4-aminotransferase (EC 2.6.1.76), encoded by scaffold00003_23431_24735.

Genes: scaffold00014_21068_19650, scaffold00019_34528_33218, scaffold00002_199946_198882, scaffold00003_23431_24735